One subsystem of Lactobacillus paracasei subsp. paracasei Lpp126 (Tjmoutinho/Lactobacillus), a genome-scale metabolic model of Lacticaseibacillus paracasei subsp. paracasei Lpp126: 39 reactions and 31 genes.
The model file names no subsystems; reactions are grouped by the subsystem or pathway that their identifiers have in BiGG, VMH, KEGG or MetaCyc, so a group may be only a fragment of its pathway.

reaction | equation | compartment | EC | gene rule | PMID
ATP:CMP phosphotransferase | ATP + CMP + H+ <-> ADP + CDP | cytosol | 2.7.4.14, 2.7.4.25 | 1256206_._3_._peg_._2623 | -
2'-Deoxycytidine diphosphate:oxidized-thioredoxin 2'-oxidoreductase | CDP + trdrd -> H2O + dCDP + trdox | cytosol | 1.17.4.1 | (1256206_._3_._peg_._1608 or 1256206_._3_._peg_._2371) and 1256206_._3_._peg_._1077 | -
ATP:dCDP phosphotransferase | ATP + dCDP <-> ADP + dCTP | cytosol | 2.7.4.6 | 1256206_._3_._peg_._1484 | -
dCTP aminohydrolase (dUMP-forming) | 2 H2O + dCTP <-> PPi + NH3 + H+ + dUMP | cytosol | 3.5.4.30 | 1256206_._3_._peg_._1182 | -
ATP:deoxyuridine 5'-phosphotransferase | ATP + Deoxyuridine <-> ADP + H+ + dUMP | cytosol | 2.7.1.21 | 1256206_._3_._peg_._643 | -
5,10-Methylenetetrahydrofolate:dUMP C-methyltransferase | 5-10-Methylenetetrahydrofolate + dUMP -> dTMP + Dihydrofolate | cytosol | 2.1.1.45 | 1256206_._3_._peg_._904 | -
ATP:thymidine 5'-phosphotransferase | ATP + Thymidine <-> ADP + H+ + dTMP | cytosol | 2.7.1.21 | 1256206_._3_._peg_._643 | -
ATP:dTMP phosphotransferase | ATP + H+ + dTMP <-> ADP + dTDP | cytosol | 2.7.4.12, 2.7.4.13, 2.7.4.9 | 1256206_._3_._peg_._1557 | -
ATP:dTDP phosphotransferase | ATP + dTDP <-> ADP + TTP | cytosol | 2.7.4.6 | 1256206_._3_._peg_._1484 | -
ATP:dCMP phosphotransferase | ATP + H+ + dCMP <-> ADP + dCDP | cytosol | 2.7.4.14, 2.7.4.25 | 1256206_._3_._peg_._2623 | -
NADPH:oxidized-thioredoxin oxidoreductase | NADPH + H+ + trdox <-> NADP + trdrd | cytosol | 1.6.4.5, 1.8.1.9 | 1256206_._3_._peg_._444 or 1256206_._3_._peg_._709 | -
2'-Deoxyuridine 5'-triphosphate:oxydized-thioredoxin 2'-oxidoreductase | CTP + trdrd -> H2O + dCTP + trdox | cytosol | 1.17.4.2 | 1256206_._3_._peg_._199 | -
2'-Deoxyuridine 5'-triphosphate:oxydized-thioredoxin 2'-oxidoreductase | UTP + trdrd -> H2O + dUTP + trdox | cytosol | 1.17.4.2 | 1256206_._3_._peg_._199 | -
ATP:dUDP phosphotransferase | ATP + dUDP <-> ADP + dUTP | cytosol | 2.7.4.6 | 1256206_._3_._peg_._1484 | -
dUTP nucleotidohydrolase | H2O + dUTP -> PPi + 2 H+ + dUMP | cytosol | 3.6.1.19, 3.6.1.23 | 1256206_._3_._peg_._2137 or 1256206_._3_._peg_._139 | -
2'-Deoxyuridine 5'-diphosphate:oxidized-thioredoxin 2'-oxidoreductase | UDP + trdrd -> H2O + dUDP + trdox | cytosol | 1.17.4.1 | (1256206_._3_._peg_._1608 or 1256206_._3_._peg_._2371) and 1256206_._3_._peg_._1077 | -
ATP:CDP phosphotransferase | ATP + CDP <-> ADP + CTP | cytosol | 2.7.4.6 | 1256206_._3_._peg_._1484 | -
UTP:ammonia ligase(ADP-forming) | ATP + NH3 + UTP <-> ADP + Phosphate + CTP + 2 H+ | cytosol | 6.3.4.2 | 1256206_._3_._peg_._1040 or 1256206_._3_._peg_._2251 | -
ITP:cytidine 5'-phosphotransferase | ITP + Cytidine <-> CMP + H+ + IDP | cytosol | 2.7.1.48 | 1256206_._3_._peg_._2623 | -
ITP:uridine 5'-phosphotransferase | ITP + Uridine <-> H+ + IDP + UMP | cytosol | 2.7.1.48 | 1256206_._3_._peg_._1525 | -
GTP:uridine 5'-phosphotransferase | GTP + Uridine <-> GDP + H+ + UMP | cytosol | 2.7.1.48 | 1256206_._3_._peg_._1525 | -
ATP:UMP phosphotransferase | ATP + H+ + UMP <-> ADP + UDP | cytosol | 2.7.4.14, 2.7.4.22, 2.7.4.4 | 1256206_._3_._peg_._207 | -
ATP:uridine 5'-phosphotransferase | ATP + Uridine <-> ADP + H+ + UMP | cytosol | 2.7.1.48 | 1256206_._3_._peg_._1525 | -
GTP:cytidine 5'-phosphotransferase | GTP + Cytidine <-> GDP + CMP + H+ | cytosol | 2.7.1.-, 2.7.1.48 | 1256206_._3_._peg_._1525 | -
2',3'-Cyclic CMP 3'-nucleotidohydrolase | H2O + 2',3'-Cyclic CMP -> H+ + 3'-CMP | cytosol | 3.1.4.16 | 1256206_._3_._peg_._1849 | -
2',3'-Cyclic UMP 3'-nucleotidohydrolase | H2O + 2',3'-Cyclic UMP -> H+ + 3'-UMP | cytosol | 3.1.4.16 | 1256206_._3_._peg_._1849 | -
hydrogen-carbonate:L-glutamine amido-ligase (ADP-forming, carbamate-phosphorylating) | H2O + 2 ATP + L-Glutamine + H2CO3 -> 2 ADP + Phosphate + L-Glutamate + 2 H+ + Carbamoylphosphate | cytosol | 6.3.5.5 | 1256206_._3_._peg_._919 or 1256206_._3_._peg_._920 | -
ATP:cytidine 5'-phosphotransferase | ATP + Cytidine <-> ADP + CMP + H+ | cytosol | 2.7.1.-, 2.7.1.213, 2.7.1.48 | 1256206_._3_._peg_._1525 | -
Deoxycytidine aminohydrolase | H2O + H+ + Deoxycytidine -> NH3 + Deoxyuridine | cytosol | 3.5.4.14, 3.5.4.5 | 1256206_._3_._peg_._1182 or 1256206_._3_._peg_._2842 | -
deoxyuridine:orthophosphate 2-deoxy-D-ribosyltransferase | Phosphate + Deoxyuridine <-> Uracil + deoxyribose-1-phosphate | cytosol | 2.4.2.1, 2.4.2.23, 2.4.2.3 | 1256206_._3_._peg_._759 or 1256206_._3_._peg_._1309 | -
uracil hydro-lyase (adding D-ribose 5-phosphate;pseudouridine-5'-phosphate-forming) | Uracil + ribose-5-phosphate -> H2O + Pseudouridine 5'-phosphate | cytosol | 3.2.-.-, 4.2.1.70 | 1256206_._3_._peg_._1824 and 1256206_._3_._peg_._2852 and 1256206_._3_._peg_._952 | -
Uridine:phosphate alpha-D-ribosyltransferase | Phosphate + Uridine <-> Uracil + Ribose 1-phosphate | cytosol | 2.4.2.2, 2.4.2.3 | 1256206_._3_._peg_._1309 | -
Cytidine:orthophosphate alpha-D-ribosyltransferase | Phosphate + Cytidine <-> Cytosine + Ribose 1-phosphate | cytosol | 2.4.2.2 | 1256206_._3_._peg_._1309 | -
(S)-dihydroorotate:fumarate oxidoreductase | O2 + S-Dihydroorotate -> H2O2 + Orotate | cytosol | 1.3.3.1, 1.3.98.1 | 1256206_._3_._peg_._2672 or 1256206_._3_._peg_._2673 | -
Orotidine-5'-phosphate:diphosphate phospho-alpha-D-ribosyl-transferase | PRPP + Orotate -> PPi + H+ + Orotidylic acid | cytosol | 2.4.2.10 | 1256206_._3_._peg_._1355 or 1256206_._3_._peg_._389 | -
Cytidine aminohydrolase | H2O + H+ + Cytidine -> NH3 + Uridine | cytosol | 3.5.4.5 | 1256206_._3_._peg_._1182 or 1256206_._3_._peg_._2842 | -
ATP:UDP phosphotransferase | ATP + UDP <-> ADP + UTP | cytosol | 2.7.4.6 | 1256206_._3_._peg_._1484 | -
UTP:L-glutamine amido-ligase (ADP-forming) | H2O + ATP + L-Glutamine + UTP -> ADP + Phosphate + L-Glutamate + CTP + 2 H+ | cytosol | 6.3.4.2 | 1256206_._3_._peg_._1040 or 1256206_._3_._peg_._2251 | -
UTP:cytidine 5'-phosphotransferase | UTP + Cytidine <-> UDP + CMP + H+ | cytosol | 2.7.1.48 | 1256206_._3_._peg_._1525 | -

Subsystem: Pyrimidine metabolism